Sulfur metabolism in [Eubacterium] sp. CAG:841 (metagenomic species pangenome msp_1003)
Subsystem of Gut microbiome atlas model msp_1003, a genome-scale metabolic model of [Eubacterium] sp. CAG:841 (metagenomic species pangenome msp_1003). It holds 4 reactions.
The model file names no subsystems; reactions are grouped by the subsystem or pathway that their identifiers have in BiGG, VMH, KEGG or MetaCyc, so a group may be only a fragment of its pathway.

- H2O + 3-phosphoadenylylsulfate → Phosphate + H+ + APS in the cytosol. 3'-Phospho-5'-adenylyl sulfate 3'(2')-phosphohydrolase (EC 3.1.3.7), no gene assigned.
- H2O + O2 + S → H+ + Sulfite in the cytosol. Sulfur:oxygen oxidoreductase (EC 1.13.11.18), no gene assigned.
- H2O + O2 + Sulfite → H2O2 + Sulfate + H+ in the cytosol. Sulfite:oxygen oxidoreductase (EC 1.8.3.1), no gene assigned.
- 3 NADPH + 4 H+ + Sulfite → 3 H2O + 3 NADP + H2S in the cytosol. hydrogen-sulfide:NADP+ oxidoreductase (EC 1.8.1.2, 1.8.2.2), no gene assigned.